model_modified (SysBioChalmers/EnzymeConstrained_humanModels): Beta oxidation of unsaturated fatty acids (n-9) (mitochondrial)
Organism: Homo sapiens
21 reactions and 15 genes.

- (13Z)-docosenoyl-CoA + FAD -> FADH2 + trans,cis-2,13-docosadienoyl-CoA in the mitochondria. Medium-Chain Acyl Coenzyme A Dehydrogenase (EC 1.3.8.7, 1.3.8.8, 1.3.8.9, 1.3.99.-), encoded by ACADVL or ACADL or ACADM or ACAD9.
- H2O + trans,cis-2,13-docosadienoyl-CoA -> 3(S)-hydroxy-13-cis-docosenoyl-CoA in the mitochondria. Enoyl Coenzyme A Hydratase (EC 4.2.1.17), encoded by HADHA and EHHADH and ECHS1.
- 3(S)-hydroxy-13-cis-docosenoyl-CoA + NAD+ -> 3-oxo-13cis-docosenoyl-CoA + H+ + NADH in the mitochondria. 3-Hydroxyacyl Coenzyme A Dehydrogenase (EC 1.1.1.35, 1.1.1.211), encoded by HSD17B10 and HADHA and HADH.
- 3-oxo-13cis-docosenoyl-CoA + CoA -> (11Z)-eicosenoyl-CoA + acetyl-CoA in the mitochondria. Acetyl Coenzyme A C-Acyltransferase (EC 2.3.1.16, 1.1.1.211), encoded by HADHA and HADHB and ACAA2.
- (11Z)-eicosenoyl-CoA + FAD -> FADH2 + trans,cis-2,11-eicosadienoyl-CoA in the mitochondria. Medium-Chain Acyl Coenzyme A Dehydrogenase (EC 1.3.8.7, 1.3.8.8, 1.3.8.9, 1.3.99.-), encoded by ACADVL or ACADL or ACADM or ACAD9.
- H2O + trans,cis-2,11-eicosadienoyl-CoA -> 3(S)-hydroxy-11-cis-eicosenoyl-CoA in the mitochondria. Enoyl Coenzyme A Hydratase (EC 4.2.1.17), encoded by HADHA and EHHADH and ECHS1.
- 3(S)-hydroxy-11-cis-eicosenoyl-CoA + NAD+ -> 3-oxo-11-cis-eicosenoyl-CoA + H+ + NADH in the mitochondria. 3-Hydroxyacyl Coenzyme A Dehydrogenase (EC 1.1.1.35, 1.1.1.211), encoded by HSD17B10 and HADHA and HADH.
- 3-oxo-11-cis-eicosenoyl-CoA + CoA -> acetyl-CoA + oleoyl-CoA in the mitochondria. Acetyl Coenzyme A C-Acyltransferase (EC 2.3.1.16, 1.1.1.211), encoded by HADHA and HADHB and ACAA2.
- FAD + oleoyl-CoA -> FADH2 + trans,cis-octadeca-2,9-dienoyl-CoA in the mitochondria. HMR_3226 (EC 1.3.8.7, 1.3.8.8, 1.3.8.9, 1.3.99.-), encoded by ACADVL or ACADL or ACADM or ACAD9.
- H2O + trans,cis-octadeca-2,9-dienoyl-CoA -> (S)-3-hydroxyoleyleoyl-CoA in the mitochondria. HMR_3227 (EC 4.2.1.17), encoded by HADHA and EHHADH and ECHS1.
- (S)-3-hydroxyoleyleoyl-CoA + NAD+ -> 3-oxooleoyl-CoA + H+ + NADH in the mitochondria. HMR_3228 (EC 1.1.1.35, 1.1.1.211), encoded by HSD17B10 and HADHA and HADH.
- 3-oxooleoyl-CoA + CoA -> 7-hexadecenoyl-CoA + acetyl-CoA in the mitochondria. Acetyl Coenzyme A C-Acyltransferase (EC 2.3.1.16, 1.1.1.211), encoded by HADHA and HADHB and ACAA2.
- 7-hexadecenoyl-CoA + FAD -> FADH2 + trans,cis-hexadeca-2,7-dienoyl-CoA in the mitochondria. Medium-Chain Acyl Coenzyme A Dehydrogenase (EC 1.3.8.7, 1.3.8.8, 1.3.8.9, 1.3.99.-), encoded by ACADVL or ACADL or ACADM or ACAD9. PMID 1047780, 8973539, 11135616.
- H2O + trans,cis-hexadeca-2,7-dienoyl-CoA -> (S)-3-hydroxy-7-hexadecenoyl-CoA in the mitochondria. Enoyl Coenzyme A Hydratase (EC 4.2.1.17), encoded by HADHA and EHHADH and ECHS1. PMID 9920399, 10407780, 9568246, 7923814.
- (S)-3-hydroxy-7-hexadecenoyl-CoA + NAD+ -> 3-oxo-7-hexadecenoyl-CoA + H+ + NADH in the mitochondria. 3-Hydroxyacyl Coenzyme A Dehydrogenase (EC 1.1.1.35, 1.1.1.211), encoded by HSD17B10 and HADHA and HADH. PMID 7923814, 8319713, 11427448, 9920399.
- 3-oxo-7-hexadecenoyl-CoA + CoA -> 5-tetradecenoyl-CoA + acetyl-CoA in the mitochondria. Acetyl Coenzyme A C-Acyltransferase (EC 2.3.1.16, 1.1.1.211), encoded by HADHA and HADHB and ACAA2. PMID 7923814, 9920399, 9568246.
- 5-tetradecenoyl-CoA + FAD -> FADH2 + trans,cis-myristo-2,5-dienoyl-CoA in the mitochondria. Medium-Chain Acyl Coenzyme A Dehydrogenase (EC 1.3.8.7, 1.3.8.8, 1.3.8.9, 1.3.99.-), encoded by ACADVL or ACADL or ACADM or ACAD9. PMID 1047780, 8973539, 11135616.
- H2O + trans,cis-myristo-2,5-dienoyl-CoA -> cis-(3S)-hydroxytetradec-5-enoyl-CoA in the mitochondria. Enoyl Coenzyme A Hydratase (EC 4.2.1.17), encoded by HADHA and EHHADH and ECHS1. PMID 9568246, 7923814, 9920399, 10407780.
- cis-(3S)-hydroxytetradec-5-enoyl-CoA + NAD+ -> 3-oxomyrist-5-enoyl-CoA + H+ + NADH in the mitochondria. 3-Hydroxyacyl Coenzyme A Dehydrogenase (EC 1.1.1.35, 1.1.1.211), encoded by HSD17B10 and HADHA and HADH. PMID 8319713, 11427448, 9920399, 7923814.
- 3-oxomyrist-5-enoyl-CoA + CoA -> (3Z)-dodecenoyl-CoA + acetyl-CoA in the mitochondria. Acetyl Coenzyme A C-Acyltransferase (EC 2.3.1.16, 1.1.1.211), encoded by HADHA and HADHB and ACAA2. PMID 9920399, 9568246, 7923814.
- (2E)-dodecenoyl-CoA <-> (3Z)-dodecenoyl-CoA in the mitochondria. HMR_3239 (EC 5.3.3.8, 5.3.3.-), encoded by ECH1 or ECI1 or ECI2 or ENSG00000282853. PMID 8486162.

Genes: ACADVL, ACADL, ACADM, ACAD9, HADHA, EHHADH, ECHS1, HSD17B10, HADH, HADHB, ACAA2, ECH1, ECI1, ECI2, ENSG00000282853